blankName (JBiaggi/GECKO): Transport, vacuolar membrane
Organism: Yarrowia lipolytica CLIB122
7 reactions.

reaction | equation | compartment | EC | gene rule | PMID
H2O transport, cytoplasm-vacuolar membrane | H2O [cytoplasm] <=> H2O [vacuolar membrane] | several | - | - | -
phosphate transport, cytoplasm-vacuolar membrane | phosphate [cytoplasm] <=> phosphate [vacuolar membrane] | several | - | - | -
H+ transport, cytoplasm-vacuolar membrane | H+_p+1 [cytoplasm] <=> H+_p+1 [vacuolar membrane] | several | - | - | -
ATP transport, cytoplasm-vacuolar membrane | ATP [cytoplasm] <=> ATP [vacuolar membrane] | several | - | - | -
ADP transport, cytoplasm-vacuolar membrane | ADP [cytoplasm] <=> ADP [vacuolar membrane] | several | - | - | -
carbon dioxide transport, cytoplasm-vacuolar membrane | CO2 [cytoplasm] <=> CO2 [vacuolar membrane] | several | - | - | -
1-phosphatidyl-1D-myo-inositol 3,5-bisphosphate transport, vacuolar membrane-cytoplasm | 1-phosphatidyl-1D-myo-inositol 3,5-bisphosphate [vacuolar membrane] <=> 1-phosphatidyl-1D-myo-inositol 3,5-bisphosphate [cytoplasm] | several | - | - | -